Integrated_model_2008_MOPS_acetate_lb1000_GPR_C0605_bio080 (medeirosfilho1/Integration-paeruginosa): genome-scale metabolic model of Pseudomonas aeruginosa PAO1
File Integrated_model_2008_MOPS_acetate_lb1000_GPR_C0605_bio080.mat in the GitHub repository medeirosfilho1/Integration-paeruginosa.

The model has 2993 reactions, 885 metabolites and 0 genes. Metabolites by compartment: cytosol 760, extracellular space 123, periplasm 2.
The model file names no subsystems; reactions are grouped by the subsystem or pathway that their identifiers have in BiGG, VMH, KEGG or MetaCyc, so a group may be only a fragment of its pathway.

Subsystems (reactions, genes):
- Reactions with no subsystem: 1515, 0
- Transport: 375, 0
- Exchange and demand reactions: 237, 0
- Cofactor and Prosthetic Group Biosynthesis: 103, 0
- Nucleotide Salvage Pathway: 74, 0
- Alternate Carbon Metabolism: 51, 0
- Arginine and proline metabolism: 45, 0
- Purine and Pyrimidine Biosynthesis: 43, 0
- Cell Envelope Biosynthesis: 38, 0
- Valine, leucine, and isoleucine metabolism: 36, 0
- Transport, extracellular: 34, 0
- Threonine and Lysine Metabolism: 31, 0
- Tyrosine, Tryptophan, and Phenylalanine Metabolism: 29, 0
- Glycolysis / Gluconeogenesis: 25, 0
- Citric Acid Cycle: 22, 0
- tRNA charging: 20, 0
- Oxidative Phosphorylation: 19, 0
- Histidine metabolism: 18, 0
- Cysteine Metabolism: 15, 0
- Folate Metabolism: 15, 0
- Glyoxylate and dicarboxylate metabolism: 15, 0
- Alanine and Aspartate Metabolism: 13, 0
- Pentose phosphate pathway: 13, 0
- Pyruvate metabolism: 11, 0
- Glutamate metabolism: 11, 0
- Methionine Metabolism: 9, 0
- ATP-driven transport: 9, 0
- Heme synthesis: 9, 0
- Lipopolysaccharide Biosynthesis / Recycling: 8, 0
- Amino acids and related molecules: 8, 0
- Membrane Lipid Metabolism: 7, 0
- Other function: 7, 0
- Anaplerotic Reactions: 7, 0
- Glycine and Serine Metabolism: 7, 0
- Purine synthesis: 5, 0
- Porphyrin and chlorophyll metabolism: 5, 0
- Vitamin B12 metabolism: 4, 0
- IMP Biosynthesis: 4, 0
- Nitrogen metabolism: 4, 0
- Vitamin B6 metabolism: 4, 0
- Intracellular demand: 4, 0
- Methionine and cysteine metabolism: 3, 0
- Thiamine metabolism: 3, 0
- Urea cycle/amino group metabolism: 3, 0
- ROS Detoxification: 3, 0
- Methylglyoxal Metabolism: 3, 0
- Inositol Metabolism: 3, 0
- Fructose and mannose metabolism: 2, 0
- Pantothenate and CoA biosynthesis: 2, 0
- Fatty acid synthesis: 2, 0
- Tryptophan metabolism: 2, 0
- Carbohydrates and related molecules: 2, 0
- Galactose metabolism: 2, 0
- Glycine, serine, alanine, and threonine metabolism: 2, 0
- Glycerophospholipid metabolism: 2, 0
- Glutathione metabolism: 2, 0
- Riboflavin metabolism: 2, 0
- Butanoate metabolism: 2, 0
- Transport, Vacuolar: 2, 0
- Nicotinate and nicotinamide metabolism: 2, 0
- Amino Acid Metabolism: 2, 0
- ORN transport: 2, 0
- Benzoate degradation: 2, 0
- Phenylalanine, tyrosine and tryptophan biosynthesis: 2, 0
- Pyridoxine Metabolism: 2, 0
- Nucleotide interconversion: 2, 0
- Fatty Acid Degradation: 2, 0
- Lipids: 1, 0
- Purine metabolism (De novo): 1, 0
- Purine catabolism: 1, 0
- Peptidoglycan biosynthesis: 1, 0
- Fatty acid biosynthesis: 1, 0
- Cell Wall/Membrane/Envelope Metabolism: 1, 0
- Folate biosynthesis: 1, 0
- Tetrahydramethanopterin Biosynthesis: 1, 0
- Methane metabolism: 1, 0
- GlycolysisGluconeogenesis: 1, 0
- Glyoxylate Metabolism: 1, 0
- Terpenoid backbone biosynthesis: 1, 0
- Ubiquinone and other terpenoid-quinone biosynthesis: 1, 0
- TCA cycle: 1, 0
- Cofactor biosynthesis: Vitamin B12: 1, 0
- Propanoate metabolism: 1, 0
- Tetrahydrobiopterin: 1, 0
- Sulfur metabolism: 1, 0
- Aminosugars metabolism: 1, 0
- Polyprenyl Metabolism: 1, 0
- Nucleotides and nucleic acids: 1, 0
- beta-Alanine metabolism: 1, 0
- Biomass and maintenance functions: 1, 0
- Exchange/demand reaction: 1, 0
- ': 1, 0
- Peptidoglycan Metabolism: 1, 0

Biomass reaction PA_Biomass6_DM: 1e-06 Calcium + 1e-06 Chloride + 0.045754 5-Methyltetrahydrofolate + 0.007686 PA_core_lipidA + 4.5e-05 Acetyl-CoA + 0.446559 L-Alanine + 0.000915 AMP C10H12N5O7P + 0.25714 L-Arginine + 0.20955 L-Asparagine + 0.20955 L-Aspartate + 41.8483 ATP C10H12N5O13P3 + 9.6e-05 cdlp_PA + 5e-06 Coenzyme A + 0.1153 CTP C9H12N3O14P3 + 0.079612 L-Cysteine + 0.022602 DATP C10H12N5O12P3 + 0.023243 DCTP C9H12N3O13P3 + 0.023243 DGTP C10H12N5O13P3 + 0.022602 DTTP C10H13N2O14P3 + 4.5e-05 Flavin adenine dinucleotide oxidized + 0.22877 L-Glutamine + 0.22877 L-Glutamate + 0.532577 Glycine + 0.140922 Glycogen C6H10O5 + 0.185761 GTP C10H12N5O14P3 + 41.6918 H2O + 0.082357 L-Histidine + 0.252562 L-Isoleucine + 0.391654 L-Leucine + 0.298316 L-Lysine + 0.133601 L-Methionine + 1e-06 Manganese + 0.001967 Nicotinamide adenine dinucleotide + 4.5e-05 Nicotinamide adenine dinucleotide - reduced + 0.000118 Nicotinamide adenine dinucleotide phosphate + 0.000366 Nicotinamide adenine dinucleotide phosphate - reduced + 0.001462 pe_PA + 0.025256 Peptidoglycan subunit of Escherichia coli + 0.000353 pg_PA + 0.161054 L-Phenylalanine + 1e-06 Protoheme C34H30FeN4O4 + 0.192166 L-Proline + 3.9e-05 ps_PA + 0.032027 Putrescine + 0.18759 L-Serine + 0.006405 Spermidine + 2e-06 Succinyl-CoA + 0.220534 L-Threonine + 0.049414 L-Tryptophan + 0.119875 L-Tyrosine + 0.002745 UDPglucose + 0.124451 UTP C9H11N2O15P3 + 0.367862 L-Valine => 41.6918 ADP C10H12N5O10P2 + 41.6914 H+ + 41.6936 Phosphate + 0.668191 Diphosphate